One subsystem of AGORA2 Staphylococcus aureus M0489, a genome-scale metabolic model of Staphylococcus aureus M0489, version 2.01: 14 reactions and 13 genes.

- D-ribulose 5-phosphate(2-) -> 3,4-dihydroxy-2-butanone 4-phosphate + Formate + H+ in the cytosol. 3,4-Dihydroxy-2-butanone-4-phosphate synthase (EC 4.1.99.12), encoded by 1157034.3.1860_6.peg. MetaNetX MNXR26412.
- 4-(1-D-Ribitylamino)-5-aminouracil + 3,4-dihydroxy-2-butanone 4-phosphate -> 6,7-Dimethyl-8-(1-D-ribityl)lumazine + 2 H2O + phosphate in the cytosol. riboflavin synthase (EC 2.5.1.9), encoded by 1157034.3.1859_8.peg. MetaNetX MNXR82301.
- 2 6,7-Dimethyl-8-(1-D-ribityl)lumazine -> 4-(1-D-Ribitylamino)-5-aminouracil + Riboflavin in the cytosol. riboflavin synthase (EC 2.5.1.9), encoded by 1157034.3.1861_10.peg. MetaNetX MNXR84099.
- ATP + Riboflavin -> ADP + FMN + H+ in the cytosol. Riboflavin Kinase (EC 2.7.1.26), encoded by 1157034.3.1309_17_19.peg. KEGG R00549; MetaNetX MNXR103429.
- ATP + FMN + H+ -> FAD + Diphosphate in the cytosol. FMN Adenylyltransferase (EC 2.7.7.2), encoded by 1157034.3.1309_17_19.peg. Rhea 17240; KEGG R00161; MetaNetX MNXR95501.
- FMN + H+ + NADH -> Reduced FMN + NAD+ in the cytosol. FMN reductase (EC 1.5.1.29), encoded by U1A_RS09800. MetaNetX MNXR69003.
- 2,5-Diamino-6-(ribosylamino)-4-(3H)-pyrimidinone 5-phosphate + H2O + H+ -> 5-Amino-6-(5-phosphoribosylamino)uracil + Ammonium in the cytosol. diaminohydroxyphosphoribosylaminopryrimidine deaminase (25drapp) (EC 3.5.4.26), encoded by 1157034.3.1862_2_5.peg.
- 5-Amino-6-(5-phosphoribosylamino)uracil + H+ + NADPH -> 5-Amino-6-(5-phosphoribitylamino)uracil + NADP+ in the cytosol. 5-amino-6-(5-phosphoribosylamino)uracil reductase (EC 1.1.1.193), encoded by 1157034.3.1862_2_5.peg. MetaNetX MNXR745.
- 5-Amino-6-(5-phosphoribitylamino)uracil + H2O -> 4-(1-D-Ribitylamino)-5-aminouracil + phosphate in the cytosol. pyrimidine phosphatase (EC 3.1.3.-), encoded by 1157034.3.951.peg. MetaNetX MNXR4352.
- 4 Fe2+ + 4 H+ + O2 -> 4 Fe3+ + 2 H2O in the cytosol. Ferroxidase (EC 1.16.3.1), encoded by U1A_RS05090. MetaNetX MNXR2250.
- GTP + 3 H2O -> 2,5-Diamino-6-hydroxy-4-(5-phosphoribosylamino)-pyrimidine + Formate + 2 H+ + Diphosphate in the cytosol. GTP cyclohydrolase II (EC 3.5.4.25), encoded by 1157034.3.1860_6.peg. MetaNetX MNXR2835.
- 2,5-Diamino-6-hydroxy-4-(5-phosphoribosylamino)-pyrimidine + H2O + H+ -> 5-Amino-6-(5-phosphoribosylamino)uracil + Ammonium in the cytosol. diaminohydroxyphosphoribosylaminopyrimidine deaminase (EC 3.5.4.26), encoded by U1A_RS17220 and U1A_RS17220. MetaNetX MNXR82287.
- ATP + GTP -> AMP + Guanosine 3-diphosphate 5-triphosphate + H+ in the cytosol. GTP diphosphokinase (EC 2.7.6.5), encoded by U1A_RS16575 or (U1A_RS12900 or U1A_RS06875). MetaNetX MNXR69192.
- H2O + NMN -> phosphate + N-Ribosylnicotinamide in the cytosol. 5-Nucleotidase (dTMP) (EC 3.1.3.35, 3.1.3.5, 3.1.3.89), encoded by U1A_RS08045. MetaNetX MNXR15016.

Subsystem: Vitamin B2 metabolism